Pentose and glucuronate interconversions in an organism or community that the file does not name
Subsystem of iPN730 (itsamit/Lachancea-kluyveri), a genome-scale metabolic model of an organism or community that the file does not name. It holds 4 reactions and 3 genes.
The model file names no subsystems; reactions are grouped by the subsystem or pathway that their identifiers have in BiGG, VMH, KEGG or MetaCyc, so a group may be only a fragment of its pathway.

1. xylulokinase (rxn01199_c0), EC 2.7.1.17
   ATP + D_Lyxulose → ADP + H plus + D Xylulose5 phosphate  (cytosol)
   Genes: PCCGCIGL_06354

2. UTP glucose 1 phosphate uridylyltransferase (rxn00213_c0), EC 2.7.7.9
   Glucose 1 phosphate + H plus + UTP ⇌ PPi + UDP_glucose  (cytosol)
   Genes: PCCGCIGL_00626

3. arabinose reductase (rxn01291_c0), EC 1.1.1.21
   L_Arabinose + H plus + NADPH → L_Lyxitol + NADP  (cytosol)
   Genes: PCCGCIGL_05604

4. xylose reductase (rxn01043_c0), EC 1.1.1.21, 1.1.1.307
   H plus + NADPH + Xylose → NADP + Xylitol  (cytosol)
   Genes: PCCGCIGL_05604

Genes: PCCGCIGL_06354, PCCGCIGL_00626, PCCGCIGL_05604